Cardiolipin Biosynthesis CL(15:0/18:0/a-21:0/i-22:0) (SMP0662363)

Organism: Rattus norvegicus
Category: Metabolite Pathway / Metabolic
Propagated by homology from SMP0221847

Description:
Cardiolipin (CL) is an important component of the inner mitochondrial membrane where it constitutes about 20% of the total lipid composition. It is essential for the optimal function of numerous enzymes that are involved in mitochondrial energy metabolism (Wikipedia). Cardiolipin biosynthesis occurs mainly in the mitochondria, but there also exists an alternative synthesis route for CDP-diacylglycerol that takes place in the endoplasmic reticulum. This second route may supplement this pathway. All membrane-localized enzymes are coloured dark green in the image. First, dihydroxyacetone phosphate (or glycerone phosphate) from glycolysis is used by the cytosolic enzyme glycerol-3-phosphate dehydrogenase [NAD(+)] to synthesize sn-glycerol 3-phosphate. Second, the mitochondrial outer membrane enzyme glycerol-3-phosphate acyltransferase esterifies an acyl-group to the sn-1 position of sn-glycerol 3-phosphate to form 1-acyl-sn-glycerol 3-phosphate (lysophosphatidic acid or LPA). Third, the enzyme 1-acyl-sn-glycerol-3-phosphate acyltransferase converts LPA into phosphatidic acid (PA or 1,2-diacyl-sn-glycerol 3-phosphate) by esterifying an acyl-group to the sn-2 position of the glycerol backbone. PA is then transferred to the inner mitochondrial membrane to continue cardiolipin synthesis. Fourth, magnesium-dependent phosphatidate cytidylyltransferase catalyzes the conversion of PA into CDP-diacylglycerol. Fifth, CDP-diacylglycerol--glycerol-3-phosphate 3-phosphatidyltransferase synthesizes phosphatidylglycerophosphate (PGP). Sixth, phosphatidylglycerophosphatase and protein-tyrosine phosphatase dephosphorylates PGP to form phosphatidylglycerol (PG). Last, cardiolipin synthase catalyzes the synthesis of cardiolipin by transferring a phosphatidyl group from a second CDP-diacylglycerol to PG. It requires a divalent metal cation cofactor.

References:
PMID 15057822, PMID 22673903, PMID 15489334, PMID 15632090